A KEGG organism pathway
Organism: Bifidobacterium longum subsp. infantis ATCC 15697 (Tokyo) (Prokaryotes > Bacteria > Actinomycetota > Bifidobacterium)
Projected from a reference pathway through KEGG orthologs, so not all of it need apply to this organism.

Reactions
- Digalactosylceramide => Galactosylceramide. Digalactosylceramide + H2O <=> Galactosylceramide + D-Galactose (R04019, EC 3.2.1.22). Catalysed by alpha-galactosidase: BLIJ_2531.
- Lactosylceramide => Glucosylceramide. Lactosylceramide + H2O <=> Glucosylceramide + D-Galactose (R03355, EC 3.2.1.23). Catalysed by beta-galactosidase: BLIJ_2411.
- GM4 => Galactosylceramide. Galactosylceramide + N-Acetylneuraminate <=> GM4 + H2O (R04018, EC 3.2.1.18). Catalysed by sialidase-1: BLIJ_0651, BLIJ_2422.
- alpha-D-Galactosyl-(1->4)-beta-D-galactosyl-(1->4)-beta-D-glucosyl-(1<->1)-ceramide => Lactosylceramide. alpha-D-Galactosyl-(1->4)-beta-D-galactosyl-(1->4)-beta-D-glucosyl-(1<->1)-ceramide + H2O <=> D-Galactose + Lactosylceramide (R03618, EC 3.2.1.22). Catalysed by alpha-galactosidase: BLIJ_2531.
- GM3 => Lactosylceramide. Lactosylceramide + N-Acetylneuraminate <=> GM3 + H2O (R03491, EC 3.2.1.18). Catalysed by sialidase-1: BLIJ_0651, BLIJ_2422.

The pathway described above: Sphingolipid metabolism - Bifidobacterium longum subsp. infantis ATCC 15697 (Tokyo)
KEGG pathway blon00600
Class: Metabolism > Lipid metabolism
